One subsystem of 1717.381 (emmamglass/ProbioticsAndWomensHealth), a genome-scale metabolic model of Corynebacterium diphtheriae: 7 reactions and 4 genes.
The model file names no subsystems; reactions are grouped by the subsystem or pathway that their identifiers have in BiGG, VMH, KEGG or MetaCyc, so a group may be only a fragment of its pathway.
Identifiers like cds:CDC7B_0727 are KEGG genes, often of other species, which seem to stand in for this genome's matching genes.

1. O-Phospho-4-hydroxy-L-threonine:2-oxoglutarate aminotransferase, EC 2.6.1.52
   4-(Phosphonooxy)-threonine + 2-Oxoglutarate <-> 2-Oxo-3-hydroxy-4-phosphobutanoate + L-Glutamate  (cytosol)
   Genes: cds:CDC7B_0727

2. Rxnbwi-11.D, EC 2.7.1.35
   Pyridoxal + ATP <-> Pyridoxal phosphate + ADP + H+  (cytosol)
   Genes: cdi:DIP1715

3. 2.7.1.35 (Plastidal), EC 2.7.1.-
   Pyridoxol + ATP <-> Pyridoxine phosphate + ADP + H+  (cytosol)
   Genes: cdi:DIP1715

4. 2.7.1.35 (Plastidal)
   PM + ATP <-> Pyridoxamine phosphate + ADP + H+  (cytosol)
   Genes: cdi:DIP1715

5. NAD-dependent threonine 4-phosphate dehydrogenase, EC 1.1.1.262
   NAD + 4-(Phosphonooxy)-threonine <-> 2-Amino-3-oxo-4-phosphonooxybutyrate + NADH + H+  (cytosol)
   Genes: rhj:HZY79_12550

6. rxn05116
   H+ + 2-Amino-3-oxo-4-phosphonooxybutyrate -> 3-Amino-2-oxopropyl phosphate + CO2  (cytosol)
   Genes: rhj:HZY79_12550

7. O-Phospho-4-hydroxy-L-threonine phospho-lyase (adding water), EC 4.2.3.1
   H2O + 4-(Phosphonooxy)-threonine -> 4-Hydroxy-L-threonine + Phosphate  (cytosol)
   Genes: cdz:CD31A_1666

Subsystem: Vitamin B6 metabolism